380_genome (pavan-kumar-s/community_modelling): coumarin biosynthesis (via 2-coumarate)
Organism: an organism or community that the file does not name
15 reactions and 1 gene.

1. cellobiose glucohydrolase, EC 3.2.1.21
   H2O + CELB → 2 beta-D-Glucose  (cytosol)
   Genes: NODE_1_86694_84376

2. cellobiose glucohydrolase, EC 3.2.1.21
   H2O + CELB → 2 D-Glucose  (cytosol)
   Genes: NODE_1_86694_84376

3. beta-glucosidase (methyl-alpha-D-glucoside), EC 3.2.1.21
   H2O + alpha-Methyl-D-glucoside ⇌ D-Glucose + Methanol  (cytosol)
   Genes: NODE_1_86694_84376

4. beta-glucosidase, EC 3.2.1.21
   H2O + beta-Methylglucoside ⇌ D-Glucose + Methanol  (cytosol)
   Genes: NODE_1_86694_84376

5. beta-D-Glucosyl-2-coumarinate glucohydrolase, EC 3.2.1.21
   H2O + beta-D-Glucosyl-2-coumarinate → D-Glucose + 2-Coumarinate  (cytosol)
   Genes: NODE_1_86694_84376

6. D-Glucoside glucohydrolase, EC 3.2.1.21
   H2O + D-Glucoside → D-Glucose + ROH  (cytosol)
   Genes: NODE_1_86694_84376

7. Cyanoglycoside glucohydrolase, EC 3.2.1.21
   H2O + Cyanoglycoside → D-Glucose + Cyanohydrin  (cytosol)
   Genes: NODE_1_86694_84376

8. cellobiose glucohydrolase, EC 3.2.1.21
   H2O + beta-Cellobiose → 2 beta-D-Glucose  (cytosol)
   Genes: NODE_1_86694_84376

9. cellobiose glucohydrolase, EC 3.2.1.21
   H2O + alpha-Cellobiose → 2 ALPHA-D-GLUCOSE  (cytosol)
   Genes: NODE_1_86694_84376

10. Cyanoglycoside glucohydrolase, EC 3.2.1.21
   H2O + Cyanoglycoside → beta-D-Glucose + Cyanohydrin  (cytosol)
   Genes: NODE_1_86694_84376

11. Cyanoglycoside glucohydrolase, EC 3.2.1.21
   H2O + Cyanoglycoside → Cyanohydrin + ALPHA-D-GLUCOSE  (cytosol)
   Genes: NODE_1_86694_84376

12. beta-D-Glucosyl-2-coumarinate glucohydrolase, EC 3.2.1.21
   H2O + beta-D-Glucosyl-2-coumarinate → beta-D-Glucose + 2-Coumarinate  (cytosol)
   Genes: NODE_1_86694_84376

13. beta-D-Glucosyl-2-coumarinate glucohydrolase, EC 3.2.1.21
   H2O + beta-D-Glucosyl-2-coumarinate → 2-Coumarinate + ALPHA-D-GLUCOSE  (cytosol)
   Genes: NODE_1_86694_84376

14. 1,4-beta-D-Glucan glucohydrolase, EC 3.2.1.21
   H2O + Cellulose → beta-D-Glucose  (cytosol)
   Genes: NODE_1_86694_84376

15. Extracellular cellulose degradation, EC 3.2.1.21
   499 H2O + Cellulose-e0 → 500 D-Glucose  (extracellular space)
   Genes: NODE_1_86694_84376